One subsystem of Phenylobacterium-zucineum (paromita98/RECONSTRUCTION-OF-GENOME-SCALE-METABOLIC-MODEL), a genome-scale metabolic model of Phenylobacterium zucineum: 15 reactions and 1 gene.

1. cellobiose glucohydrolase, EC 3.2.1.21
   H2O + CELB -> 2 beta-D-Glucose  (cytosol)
   Genes: NC_011144_1_3347419_3345638

2. cellobiose glucohydrolase, EC 3.2.1.21
   H2O + CELB -> 2 D-Glucose  (cytosol)
   Genes: NC_011144_1_3347419_3345638

3. beta-glucosidase (methyl-alpha-D-glucoside), EC 3.2.1.21
   H2O + alpha-Methyl-D-glucoside <-> D-Glucose + Methanol  (cytosol)
   Genes: NC_011144_1_3347419_3345638

4. beta-glucosidase, EC 3.2.1.21
   H2O + beta-Methylglucoside <-> D-Glucose + Methanol  (cytosol)
   Genes: NC_011144_1_3347419_3345638

5. beta-D-Glucosyl-2-coumarinate glucohydrolase, EC 3.2.1.21
   H2O + beta-D-Glucosyl-2-coumarinate -> D-Glucose + 2-Coumarinate  (cytosol)
   Genes: NC_011144_1_3347419_3345638

6. D-Glucoside glucohydrolase, EC 3.2.1.21
   H2O + D-Glucoside -> D-Glucose + ROH  (cytosol)
   Genes: NC_011144_1_3347419_3345638

7. Cyanoglycoside glucohydrolase, EC 3.2.1.21
   H2O + Cyanoglycoside -> D-Glucose + Cyanohydrin  (cytosol)
   Genes: NC_011144_1_3347419_3345638

8. cellobiose glucohydrolase, EC 3.2.1.21
   H2O + beta-Cellobiose -> 2 beta-D-Glucose  (cytosol)
   Genes: NC_011144_1_3347419_3345638

9. cellobiose glucohydrolase, EC 3.2.1.21
   H2O + alpha-Cellobiose -> 2 ALPHA-D-GLUCOSE  (cytosol)
   Genes: NC_011144_1_3347419_3345638

10. Cyanoglycoside glucohydrolase, EC 3.2.1.21
   H2O + Cyanoglycoside -> beta-D-Glucose + Cyanohydrin  (cytosol)
   Genes: NC_011144_1_3347419_3345638

11. Cyanoglycoside glucohydrolase, EC 3.2.1.21
   H2O + Cyanoglycoside -> Cyanohydrin + ALPHA-D-GLUCOSE  (cytosol)
   Genes: NC_011144_1_3347419_3345638

12. beta-D-Glucosyl-2-coumarinate glucohydrolase, EC 3.2.1.21
   H2O + beta-D-Glucosyl-2-coumarinate -> beta-D-Glucose + 2-Coumarinate  (cytosol)
   Genes: NC_011144_1_3347419_3345638

13. beta-D-Glucosyl-2-coumarinate glucohydrolase, EC 3.2.1.21
   H2O + beta-D-Glucosyl-2-coumarinate -> 2-Coumarinate + ALPHA-D-GLUCOSE  (cytosol)
   Genes: NC_011144_1_3347419_3345638

14. 1,4-beta-D-Glucan glucohydrolase, EC 3.2.1.21
   H2O + Cellulose -> beta-D-Glucose  (cytosol)
   Genes: NC_011144_1_3347419_3345638

15. Extracellular cellulose degradation, EC 3.2.1.21
   499 H2O + Cellulose-e0 -> 500 D-Glucose  (extracellular space)
   Genes: NC_011144_1_3347419_3345638

Subsystem: neolinustatin bioactivation